One subsystem of A. shahii H1 (complicatedZ/CGP), a genome-scale metabolic model of an organism or community that the file does not name: 11 reactions and 7 genes.
The model file names no subsystems; reactions are grouped by the subsystem or pathway that their identifiers have in BiGG, VMH, KEGG or MetaCyc, so a group may be only a fragment of its pathway.

reaction | equation | compartment | EC | gene rule | PMID
GTP 8,9-hydrolase | H2O + GTP → Formamidopyrimidine nucleoside triphosphate | cytosol | 3.5.4.16 | MIGLMCHO_02425 | -
formamidopyrimidine nucleoside triphosphate amidohydrolase | H2O + Formamidopyrimidine nucleoside triphosphate ⇌ Formate + H+ + 2,5-Diaminopyrimidine nucleoside triphosphate | cytosol | 3.5.4.16 | MIGLMCHO_02425 | -
2,5-Diaminopyrimidine nucleoside triphosphate mutase | 2,5-Diaminopyrimidine nucleoside triphosphate ⇌ 2,5-Diamino-6-(5'-triphosphoryl-3',4'-trihydroxy-2'-oxopentyl)- amino-4-oxopyrimidine | cytosol | 3.5.4.16 | MIGLMCHO_02425 | -
2-Amino-4-hydroxy-6-(erythro-1,2,3-trihydroxypropyl) dihydropteridine triphosphate hydrolase | 2,5-Diamino-6-(5'-triphosphoryl-3',4'-trihydroxy-2'-oxopentyl)- amino-4-oxopyrimidine → H2O + 7,8-Dihydroneopterin 3'-triphosphate | cytosol | 3.5.4.16 | MIGLMCHO_02425 or MIGLMCHO_00064 | -
2-Amino-4-hydroxy-6-(erythro-1,2,3-trihydroxypropyl) dihydropteridine triphosphate phosphohydrolase (alkaline optimum) | 3 H2O + 7,8-Dihydroneopterin 3'-triphosphate → 3 Phosphate + 3 H+ + Dihydroneopterin | cytosol | 3.1.3.1 | MIGLMCHO_01253 | -
2-amino-4-hydroxy-6-(D-erythro-1,2,3-trihydroxypropyl)-7,8-dihydropteridine glycolaldehyde-lyase | Dihydroneopterin ⇌ Glycolaldehyde + 6-hydroxymethyl dihydropterin | cytosol | 4.1.2.25 | MIGLMCHO_00662 | -
ATP:2-amino-4-hydroxy-6-hydroxymethyl-7,8-dihydropteridine 6'-pyrophosphotransferase | ATP + 6-hydroxymethyl dihydropterin → AMP + H+ + 2-Amino-4-hydroxy-6-hydroxymethyl-7-8-dihydropteridinediphosphate | cytosol | 2.7.6.3 | MIGLMCHO_00972 | -
2-amino-4-hydroxy-6-hydroxymethyl-7,8-dihydropteridine-diphosphate:4-aminobenzoate 2-amino-4-hydroxydihydropteridine-6-methenyltransferase | ABEE + 2-Amino-4-hydroxy-6-hydroxymethyl-7-8-dihydropteridinediphosphate → PPi + H+ + Dihydropteroate | cytosol | 2.5.1.15 | MIGLMCHO_02960 or MIGLMCHO_00972 | -
2-amino-4-hydroxy-6-hydroxymethyl-7,8-dihydropteridine:4-aminobenzoate 2-amino-4-hydroxydihydropteridine-6-methenyltransferase | ABEE + 6-hydroxymethyl dihydropterin ⇌ H2O + Dihydropteroate | cytosol | 2.5.1.15 | MIGLMCHO_02960 or MIGLMCHO_00972 | -
7,8-dihydropteroate:L-glutamate ligase (ADP-forming) | ATP + L-Glutamate + Dihydropteroate → ADP + Phosphate + H+ + Dihydrofolate | cytosol | 6.3.2.12, 6.3.2.17 | MIGLMCHO_00917 and MIGLMCHO_00917 | -
Tetrahydrofolate:L-glutamate gamma-ligase (ADP-forming) | ATP + L-Glutamate + Tetrahydrofolate → ADP + Phosphate + H+ + THF-L-glutamate | cytosol | 6.3.2.17 | MIGLMCHO_00917 | -

Genes: MIGLMCHO_02960, MIGLMCHO_00972, MIGLMCHO_00662, MIGLMCHO_02425, MIGLMCHO_00064, MIGLMCHO_01253, MIGLMCHO_00917

Subsystem: Folate biosynthesis